One subsystem of Pseudomonas aeruginosa PAO1 SEED model (binfalse/BiVeS-SBML), a genome-scale metabolic model of Pseudomonas aeruginosa PAO1: 4 reactions and 3 genes.

- ATP + Acetate + H+ <=> ADP + Acetylphosphate in the cytosol. ATP:acetate phosphotransferase (EC 2.7.2.1), encoded by peg.837.
- NAD + Ethanol <=> NADH + H+ + Acetaldehyde in the cytosol. Ethanol:NAD+ oxidoreductase (EC 1.1.1.1), encoded by peg.1991.
- NAD + CoA + Acetaldehyde <=> NADH + Acetyl-CoA + H+ in the cytosol. acetaldehyde:NAD+ oxidoreductase (CoA-acetylating) (EC 1.2.1.10), encoded by peg.1991.
- Phosphate + Oxaloacetate + 2 H+ <=> H2O + CO2 + Phosphoenolpyruvate in the cytosol. Orthophosphate:oxaloacetate carboxyl-lyase (phosphorylating) (EC 4.1.1.31), encoded by peg.3687.

Genes: peg.837, peg.1991, peg.3687

Subsystem: Fermentations: Mixed acid